One subsystem of JX_bin_16_pep (JianfengLiu1/Biohydrogen_GEMs_iMeta), a genome-scale metabolic model of an organism or community that the file does not name: 3 reactions and 1 gene.
The model file names no subsystems; reactions are grouped by the subsystem or pathway that their identifiers have in BiGG, VMH, KEGG or MetaCyc, so a group may be only a fragment of its pathway.

1. AACT
   Acetyl-CoA + 2-Oxoglutarate + H2O + 2 H+ ⇌ CoA + 2 Hydroxybutane 1 2 4 tricarboxylate C7H7O7  (cytosol)
   Genes: JX_bin_16_GM001523

2. HCITI
   2 Hydroxybutane 1 2 4 tricarboxylate C7H7O7 ⇌ Homoisocitrate C7H7O7  (cytosol)

3. HICITD
   Homoisocitrate C7H7O7 + NAD+ ⇌ 2 Oxoadipate + CO2 + 3 H+ + NADH  (cytosol)
   Genes: JX_bin_16_GM001523

Subsystem: Lysine biosynthesis